One subsystem of Escherichia_coli_MODEL (pavan-kumar-s/community_modelling), a genome-scale metabolic model of Escherichia coli: 4 reactions and 7 genes.
The model file names no subsystems; reactions are grouped by the subsystem or pathway that their identifiers have in BiGG, VMH, KEGG or MetaCyc, so a group may be only a fragment of its pathway.

- H2O + ATP + GTP + Sulfate => Phosphate + PPi + GDP + H+ + APS in the cytosol. Sulfate adenyltransferase, encoded by Escherichia_coli.CDS.1315 and Escherichia_coli.CDS.1314.
- H2S2O3 + O-Acetyl-L-serine + trdrd => Acetate + H+ + Sulfite + L-Cysteine + trdox in the cytosol. O3-acetyl-L-serine:thiosulfate 2-amino-2-carboxyethyltransferase (reducing, L-cysteine-forming) (EC 2.5.1.49, 2.5.1.47), encoded by Escherichia_coli.CDS.1024.
- 3-phosphoadenylylsulfate + glutaredoxin (reduced) <=> Adenosine 3-5-bisphosphate + H+ + Sulfite + glutaredoxin (oxidized) in the cytosol. phosphoadenylyl-sulfate reductase (glutaredoxin) (EC 1.8.4.8), encoded by Escherichia_coli.CDS.2246 or Escherichia_coli.CDS.4046 or Escherichia_coli.CDS.4521.
- H2O + Adenosine 3-5-bisphosphate => Phosphate + AMP in the cytosol. Adenosine 3',5'-bisphosphate 3'-phosphohydrolase (EC 3.1.3.7), encoded by Escherichia_coli.CDS.2970.

Genes: Escherichia_coli.CDS.1315, Escherichia_coli.CDS.1314, Escherichia_coli.CDS.1024, Escherichia_coli.CDS.2970, Escherichia_coli.CDS.2246, Escherichia_coli.CDS.4046, Escherichia_coli.CDS.4521

Subsystem: Cysteine Metabolism